One subsystem of 1262845.0 (lanl/friendlyNets), a genome-scale metabolic model of Clostridium sp. CAG:91: 3 reactions.
The model file names no subsystems; reactions are grouped by the subsystem or pathway that their identifiers have in BiGG, VMH, KEGG or MetaCyc, so a group may be only a fragment of its pathway.

- ATP + Mevalonic acid -> (3R)-5-hydroxy-3-methyl-3-(phosphonatooxy)pentanoate + ADP + H+ in the cytosol. rxn43975_c0 (EC 2.7.1.185), no gene assigned.
- ATP + (3R)-5-hydroxy-3-methyl-3-(phosphonatooxy)pentanoate -> (3R)-3-methyl-3,5-bis(phosphonatooxy)pentanoate + ADP + H+ in the cytosol. (R)-mevalonate 3-phosphate 5-hosphotransferase (EC 2.7.1.186), no gene assigned.
- H+ + (3R)-3-methyl-3,5-bis(phosphonatooxy)pentanoate -> Isopentenyl phosphate + Phosphate + CO2 in the cytosol. rxn41263_c0 (EC 4.1.1.110), no gene assigned.

Subsystem: mevalonate pathway III (archaea)